KBase model GCF_000013125.1: Tryptophan metabolism
Organism: Anaplasma phagocytophilum str. HZ
4 reactions.
The model file names no subsystems; reactions are grouped by the subsystem or pathway that their identifiers have in BiGG, VMH, KEGG or MetaCyc, so a group may be only a fragment of its pathway.

1. N-Formyl-L-kynurenine amidohydrolase (rxn01437_c0), EC 3.5.1.9
   Formate + H+ + L-Kynurenine → H2O + N-Formylkynurenine  (cytosol)

2. L-tryptophan:oxygen 2,3-oxidoreductase (decyclizing) (rxn00478_c0), EC 1.13.11.11, 1.13.11.52
   N-Formylkynurenine → O2 + L-Tryptophan  (cytosol)

3. rxn02989 (rxn02989_c0)
   H2O + Quinolinate → 2-Amino-3-carboxymuconate semialdehyde  (cytosol)

4. 3-Hydroxyanthranilate:oxygen 3,4-oxidoreductase (decyclizing) (rxn01927_c0), EC 1.13.11.6
   H+ + 2-Amino-3-carboxymuconate semialdehyde → O2 + 3-Hydroxyanthranilate  (cytosol)